A KEGG organism pathway
Organism: Acetivibrio saccincola (Prokaryotes > Bacteria > Clostridia > Acetivibrio)
The steps and any description are KEGG's general ones. This genome's genes are matched to them by orthology.

Reactions
- Acetaldehyde => Acetyl-CoA. Acetaldehyde + CoA + NAD+ <=> Acetyl-CoA + NADH + H+ (R00228, EC 1.2.1.10). Catalysed by acetaldehyde dehydrogenase / alcohol dehydrogenase: adhE (HVS_14125).
- 1-Hydroxymethylnaphthalene => 1-Naphthaldehyde. 1-Hydroxymethylnaphthalene + NAD+ <=> 1-Naphthaldehyde + NADH + H+ (R06917, EC 1.1.1.1). Catalysed by acetaldehyde dehydrogenase / alcohol dehydrogenase: adhE.
- (2-Naphthyl)methanol => 2-Naphthaldehyde. (2-Naphthyl)methanol + NAD+ <=> 2-Naphthaldehyde + NADH + H+ (R06927, EC 1.1.1.1). Catalysed by acetaldehyde dehydrogenase / alcohol dehydrogenase: adhE.

This pathway is Degradation of aromatic compounds - Acetivibrio saccincola.
KEGG pathway hsc01220
Class: Pathway map
